Pathway: Purine metabolism - Klebsiella pneumoniae Kp52.145
KEGG pathway kpnk00230
Organism: Klebsiella pneumoniae Kp52.145 (Prokaryotes > Bacteria > Enterobacteria > Klebsiella)
The steps and any description are KEGG's general ones. This genome's genes are matched to them by orthology.
Class: Metabolism > Nucleotide metabolism

## De novo purine biosynthesis, PRPP + glutamine => IMP (module M00048, complete in this genome)
(1) 5-Phospho-alpha-D-ribose 1-diphosphate + L-Glutamine => 5-Phosphoribosylamine. 5-Phosphoribosylamine + Diphosphate + L-Glutamate <=> L-Glutamine + 5-Phospho-alpha-D-ribose 1-diphosphate + H2O (R01072, EC 2.4.2.14). Catalysed by amidophosphoribosyltransferase: purF (BN49_3919).
(2) 5-Phosphoribosylamine => 5'-Phosphoribosylglycinamide. ATP + 5-Phosphoribosylamine + Glycine <=> ADP + Orthophosphate + 5'-Phosphoribosylglycinamide (R04144, EC 6.3.4.13). Catalysed by phosphoribosylamine---glycine ligase: purD (BN49_4453).
(3) 5'-Phosphoribosylglycinamide => 5'-Phosphoribosyl-N-formylglycinamide. 10-Formyltetrahydrofolate + 5'-Phosphoribosylglycinamide <=> Tetrahydrofolate + 5'-Phosphoribosyl-N-formylglycinamide (R04325, EC 2.1.2.2). Catalysed by phosphoribosylglycinamide formyltransferase 1: purN (BN49_4036). Alternatively: Formate + ATP + 5'-Phosphoribosylglycinamide <=> ADP + Orthophosphate + 5'-Phosphoribosyl-N-formylglycinamide (R06974, EC 6.3.1.21). Catalysed by phosphoribosylglycinamide formyltransferase 2: purT (BN49_3468).
(4) 5'-Phosphoribosyl-N-formylglycinamide => 2-(Formamido)-N1-(5'-phosphoribosyl)acetamidine. ATP + 5'-Phosphoribosyl-N-formylglycinamide + L-Glutamine + H2O <=> ADP + Orthophosphate + 2-(Formamido)-N1-(5'-phosphoribosyl)acetamidine + L-Glutamate (R04463, EC 6.3.5.3). Catalysed by phosphoribosylformylglycinamidine synthase: purL (BN49_4091).
(5) 2-(Formamido)-N1-(5'-phosphoribosyl)acetamidine => Aminoimidazole ribotide. ATP + 2-(Formamido)-N1-(5'-phosphoribosyl)acetamidine <=> ADP + Orthophosphate + Aminoimidazole ribotide (R04208, EC 6.3.3.1). Catalysed by phosphoribosylformylglycinamidine cyclo-ligase: purM (BN49_4035).
(6) Aminoimidazole ribotide => 5-Carboxyamino-1-(5-phospho-D-ribosyl)imidazole. ATP + Aminoimidazole ribotide + HCO3- <=> ADP + Orthophosphate + 5-Carboxyamino-1-(5-phospho-D-ribosyl)imidazole (R07404, EC 6.3.4.18). Catalysed by 5-(carboxyamino)imidazole ribonucleotide synthase: purK (BN49_1452).
(7) 5-Carboxyamino-1-(5-phospho-D-ribosyl)imidazole <=> 1-(5-Phospho-D-ribosyl)-5-amino-4-imidazolecarboxylate (R07405, EC 5.4.99.18). Catalysed by 5-(carboxyamino)imidazole ribonucleotide mutase: purE (BN49_1453).
(8) 1-(5-Phospho-D-ribosyl)-5-amino-4-imidazolecarboxylate <=> 1-(5'-Phosphoribosyl)-5-amino-4-(N-succinocarboxamide)-imidazole. ATP + 1-(5-Phospho-D-ribosyl)-5-amino-4-imidazolecarboxylate + L-Aspartate <=> ADP + Orthophosphate + 1-(5'-Phosphoribosyl)-5-amino-4-(N-succinocarboxamide)-imidazole (R04591, EC 6.3.2.6). Catalysed by phosphoribosylaminoimidazole-succinocarboxamide synthase: purC (BN49_4021).
(9) 1-(5'-Phosphoribosyl)-5-amino-4-(N-succinocarboxamide)-imidazole <=> 1-(5'-Phosphoribosyl)-5-amino-4-imidazolecarboxamide. 1-(5'-Phosphoribosyl)-5-amino-4-(N-succinocarboxamide)-imidazole <=> Fumarate + 1-(5'-Phosphoribosyl)-5-amino-4-imidazolecarboxamide (R04559, EC 4.3.2.2). Catalysed by adenylosuccinate lyase: purB (BN49_2228).
(10) 1-(5'-Phosphoribosyl)-5-amino-4-imidazolecarboxamide => 1-(5'-Phosphoribosyl)-5-formamido-4-imidazolecarboxamide. 10-Formyltetrahydrofolate + 1-(5'-Phosphoribosyl)-5-amino-4-imidazolecarboxamide <=> Tetrahydrofolate + 1-(5'-Phosphoribosyl)-5-formamido-4-imidazolecarboxamide (R04560, EC 2.1.2.3). Catalysed by phosphoribosylaminoimidazolecarboxamide formyltransferase / IMP cyclohydrolase: purH (BN49_4452).
(11) 1-(5'-Phosphoribosyl)-5-formamido-4-imidazolecarboxamide <=> IMP. IMP + H2O <=> 1-(5'-Phosphoribosyl)-5-formamido-4-imidazolecarboxamide (R01127, EC 3.5.4.10). Catalysed by phosphoribosylaminoimidazolecarboxamide formyltransferase / IMP cyclohydrolase: purH.

## Guanine ribonucleotide biosynthesis, IMP => GDP,GTP (module M00050, complete in this genome)
(1) IMP => Xanthosine 5'-phosphate. IMP + NAD+ + H2O <=> Xanthosine 5'-phosphate + NADH + H+ (R01130, EC 1.1.1.205). Catalysed by IMP dehydrogenase: guaB (BN49_4046).
(2) Xanthosine 5'-phosphate => GMP. ATP + Xanthosine 5'-phosphate + Ammonia <=> AMP + Diphosphate + GMP (R01230, EC 6.3.5.2). Catalysed by GMP synthase (glutamine-hydrolysing): unnamed protein product (BN49_2912), guaA (BN49_4045), yfeJ (BN49_2870). Alternatively: ATP + Xanthosine 5'-phosphate + L-Glutamine + H2O <=> AMP + Diphosphate + GMP + L-Glutamate (R01231, EC 6.3.5.2). Catalysed by GMP synthase (glutamine-hydrolysing): unnamed protein product, guaA, yfeJ.
(3) GMP <=> GDP. ATP + GMP <=> ADP + GDP (R00332, EC 2.7.4.8). Catalysed by guanylate kinase: gmk (BN49_0111).
(4) GDP <=> GTP. ATP + GDP <=> ADP + GTP (R00330, EC 2.7.4.6). Catalysed by nucleoside-diphosphate kinase: ndk (BN49_4057).

## Deoxyribonucleotide biosynthesis, ADP/GDP/CDP/UDP => dATP/dGTP/dCTP/dUTP (module M00053, complete in this genome)
(1) ADP => dADP. dADP + Thioredoxin disulfide + H2O <=> Thioredoxin + ADP (R02017, EC 1.17.4.1). Catalysed by ribonucleoside-diphosphate reductase alpha chain: nrdA (BN49_3858), nrdE (BN49_1117); ribonucleoside-diphosphate reductase beta chain: nrdB (BN49_3859), nrdF (BN49_1116).
(2) dADP <=> dATP. ATP + dADP <=> ADP + dATP (R01137, EC 2.7.4.6). Catalysed by nucleoside-diphosphate kinase: ndk.
(3) New starting compound: GDP => dGDP. dGDP + Thioredoxin disulfide + H2O <=> GDP + Thioredoxin (R02019, EC 1.17.4.1). Catalysed by ribonucleoside-diphosphate reductase alpha chain: nrdA, nrdE; ribonucleoside-diphosphate reductase beta chain: nrdB, nrdF.
(4) dGDP <=> dGTP. ATP + dGDP <=> ADP + dGTP (R01857, EC 2.7.4.6). Catalysed by nucleoside-diphosphate kinase: ndk.
(5) New starting compound: CDP => dCDP. dCDP + Thioredoxin disulfide + H2O <=> Thioredoxin + CDP (R02024, EC 1.17.4.1). Catalysed by ribonucleoside-diphosphate reductase alpha chain: nrdA, nrdE; ribonucleoside-diphosphate reductase beta chain: nrdB, nrdF.
(6) dCDP => dCTP. ATP + dCDP <=> ADP + dCTP (R02326, EC 2.7.4.6). Catalysed by nucleoside-diphosphate kinase: ndk.
(7) New starting compound: UDP => dUDP. dUDP + Thioredoxin disulfide + H2O <=> Thioredoxin + UDP (R02018, EC 1.17.4.1). Catalysed by ribonucleoside-diphosphate reductase alpha chain: nrdA, nrdE; ribonucleoside-diphosphate reductase beta chain: nrdB, nrdF.
(8) dUDP => dUTP. ATP + dUDP <=> ADP + dUTP (R02331, EC 2.7.4.6). Catalysed by nucleoside-diphosphate kinase: ndk.

## Adenine ribonucleotide biosynthesis, IMP => ADP,ATP (module M00049, complete in this genome)
(1) IMP => N6-(1,2-Dicarboxyethyl)-AMP. GTP + IMP + L-Aspartate <=> GDP + Orthophosphate + N6-(1,2-Dicarboxyethyl)-AMP (R01135, EC 6.3.4.4). Catalysed by adenylosuccinate synthase: purA (BN49_4856).
(2) N6-(1,2-Dicarboxyethyl)-AMP => AMP. N6-(1,2-Dicarboxyethyl)-AMP <=> Fumarate + AMP (R01083, EC 4.3.2.2). Catalysed by adenylosuccinate lyase: purB.
(3) AMP <=> ADP. ATP + AMP <=> 2 ADP (R00127, EC 2.7.4.3). Catalysed by adenylate kinase: adk (BN49_1431).
(4) ADP <=> ATP. ATP + NDP <=> ADP + Nucleoside triphosphate (R00331, EC 2.7.4.6). Catalysed by nucleoside-diphosphate kinase: ndk.

## Adenine ribonucleotide degradation, AMP => Urate (module M00958, partly present)
(1) AMP => IMP. Reaction R00181. No gene is listed for this step.
(2) IMP => Inosine. IMP + H2O <=> Inosine + Orthophosphate (R01126, EC 3.1.3.5, 3.1.3.-). Catalysed by 5'-nucleotidase: nagD (BN49_1750); 5'/3'-nucleotidase: surE (BN49_1020); 5'-nucleotidase / UDP-sugar diphosphatase: ushA (BN49_1436); GMP/IMP 5'-nucleotidase: unnamed protein product (BN49_0347).
(3) From the substrate of step 1: AMP => Adenosine. AMP + H2O <=> Adenosine + Orthophosphate (R00183, EC 3.1.3.5). Catalysed by 5'-nucleotidase: nagD; 5'/3'-nucleotidase: surE; 5'-nucleotidase / UDP-sugar diphosphatase: ushA.
(4) Adenosine => Inosine. Adenosine + H2O <=> Inosine + Ammonia (R01560, EC 3.5.4.4). Catalysed by purine-nucleoside/S-methyl-5'-thioadenosine phosphorylase / adenosine deaminase: yfiH (BN49_1182), unnamed protein product (BN49_3220).
(5) Inosine <=> Hypoxanthine. Inosine + Orthophosphate <=> Hypoxanthine + alpha-D-Ribose 1-phosphate (R01863, EC 2.4.2.1). Catalysed by purine-nucleoside phosphorylase: deoD (BN49_4356); purine-nucleoside/S-methyl-5'-thioadenosine phosphorylase / adenosine deaminase: yfiH, unnamed protein product; purine/pyrimidine-nucleoside phosphorylase: unnamed protein product (BN49_1309).
(6) Hypoxanthine => Xanthine. Reaction R01768 or R01769. No gene is listed for this step.
(7) Xanthine => Urate. Reaction R02103 or R02107. No gene is listed for this step.

## Guanine ribonucleotide degradation, GMP => Urate (module M00959, partly present)
(1) GMP => Guanosine. GMP + H2O <=> Guanosine + Orthophosphate (R01227, EC 3.1.3.5, 3.1.3.-). Catalysed by 5'-nucleotidase: nagD; 5'/3'-nucleotidase: surE; 5'-nucleotidase / UDP-sugar diphosphatase: ushA; GMP/IMP 5'-nucleotidase: unnamed protein product.
(2) Guanosine <=> Guanine. Guanosine + Orthophosphate <=> Guanine + alpha-D-Ribose 1-phosphate (R02147, EC 2.4.2.1). Catalysed by purine-nucleoside phosphorylase: deoD; purine-nucleoside/S-methyl-5'-thioadenosine phosphorylase / adenosine deaminase: yfiH, unnamed protein product; purine/pyrimidine-nucleoside phosphorylase: unnamed protein product.
(3) Guanine => Xanthine. Guanine + H2O <=> Xanthine + Ammonia (R01676, EC 3.5.4.3). Catalysed by guanine deaminase: unnamed protein product (BN49_2886), unnamed protein product (BN49_3949).
(4) Xanthine => Urate. Reaction R02103 or R02107. No gene is listed for this step.

## Further reactions
  D-Ribose 5-phosphate => 5-Phospho-alpha-D-ribose 1-diphosphate. ATP + D-Ribose 5-phosphate <=> AMP + 5-Phospho-alpha-D-ribose 1-diphosphate (R01049, EC 2.7.6.1). Catalysed by ribose-phosphate pyrophosphokinase: prsA (BN49_3346).
  1-(5'-Phosphoribosyl)-5-amino-4-imidazolecarboxamide <=> 5-Amino-4-imidazolecarboxyamide. 1-(5'-Phosphoribosyl)-5-amino-4-imidazolecarboxamide + Diphosphate <=> 5-Amino-4-imidazolecarboxyamide + 5-Phospho-alpha-D-ribose 1-diphosphate (R04378, EC 2.4.2.7). Catalysed by adenine phosphoribosyltransferase: apt (BN49_1426).
  Hypoxanthine => IMP. IMP + Diphosphate <=> Hypoxanthine + 5-Phospho-alpha-D-ribose 1-diphosphate (R01132, EC 2.4.2.8). Catalysed by hypoxanthine phosphoribosyltransferase: hpt (BN49_4207).
  Adenine <=> Deoxyadenosine. Deoxyadenosine + Orthophosphate <=> Adenine + 2-Deoxy-D-ribose 1-phosphate (R02557, EC 2.4.2.1). Catalysed by purine-nucleoside phosphorylase: deoD.
  dAMP <=> Deoxyadenosine. dAMP + H2O <=> Deoxyadenosine + Orthophosphate (R02088, EC 3.1.3.5). Catalysed by 5'-nucleotidase: nagD; 5'/3'-nucleotidase: surE; 5'-nucleotidase / UDP-sugar diphosphatase: ushA.
  Deoxyinosine <=> Hypoxanthine. Deoxyinosine + Orthophosphate <=> Hypoxanthine + 2-Deoxy-D-ribose 1-phosphate (R02748, EC 2.4.2.1). Catalysed by purine-nucleoside phosphorylase: deoD.
  AMP <=> Adenine. AMP + Diphosphate <=> Adenine + 5-Phospho-alpha-D-ribose 1-diphosphate (R00190, EC 2.4.2.7). Catalysed by adenine phosphoribosyltransferase: apt.
  Inosine <=> IMP. ATP + Inosine <=> ADP + IMP (R01131, EC 2.7.1.73). Catalysed by inosine kinase: gsk (BN49_1433).
  Adenosine <=> Adenine. Adenosine + Orthophosphate <=> Adenine + alpha-D-Ribose 1-phosphate (R01561, EC 2.4.2.1). Catalysed by purine-nucleoside phosphorylase: deoD; purine-nucleoside/S-methyl-5'-thioadenosine phosphorylase / adenosine deaminase: yfiH, unnamed protein product; purine/pyrimidine-nucleoside phosphorylase: unnamed protein product.
  Xanthine => Xanthosine 5'-phosphate. Xanthosine 5'-phosphate + Diphosphate <=> Xanthine + 5-Phospho-alpha-D-ribose 1-diphosphate (R02142, EC 2.4.2.22, 2.4.2.8). Catalysed by hypoxanthine phosphoribosyltransferase: hpt; xanthine phosphoribosyltransferase: gpt (BN49_1218).
  Xanthosine 5'-phosphate => Xanthosine. Xanthosine 5'-phosphate + H2O <=> Xanthosine + Orthophosphate (R02719, EC 3.1.3.5). Catalysed by 5'-nucleotidase: nagD; 5'/3'-nucleotidase: surE; 5'-nucleotidase / UDP-sugar diphosphatase: ushA.
  Xanthosine <=> Xanthine. Xanthosine + Orthophosphate <=> Xanthine + alpha-D-Ribose 1-phosphate (R02297, EC 2.4.2.1). Catalysed by purine-nucleoside phosphorylase: deoD; purine/pyrimidine-nucleoside phosphorylase: unnamed protein product.
  ATP => dATP. ATP + Formate <=> dATP + CO2 + H2O (R11634, EC 1.1.98.6). Catalysed by ribonucleoside-triphosphate reductase (formate): nrdD (BN49_4791).
  GMP => IMP. IMP + Ammonia + NADP+ <=> GMP + NADPH + H+ (R01134, EC 1.7.1.7). Catalysed by GMP reductase: guaC (BN49_4233).
  GMP <=> Guanosine. ATP + Guanosine <=> ADP + GMP (R01228, EC 2.7.1.73). Catalysed by inosine kinase: gsk.
  Guanine => GMP. GMP + Diphosphate <=> Guanine + 5-Phospho-alpha-D-ribose 1-diphosphate (R01229, EC 2.4.2.22, 2.4.2.8). Catalysed by hypoxanthine phosphoribosyltransferase: hpt; xanthine phosphoribosyltransferase: gpt.
  dGTP => dGMP. dGTP + H2O <=> dGMP + Diphosphate (R01855, EC 3.6.1.-). Catalysed by XTP/dITP diphosphohydrolase: rdgB (BN49_0714).
  dGMP <=> Deoxyguanosine. dGMP + H2O <=> Deoxyguanosine + Orthophosphate (R01968, EC 3.1.3.5). Catalysed by 5'-nucleotidase: nagD; 5'/3'-nucleotidase: surE; 5'-nucleotidase / UDP-sugar diphosphatase: ushA.
  dGMP <=> dGDP. ATP + dGMP <=> ADP + dGDP (R02090, EC 2.7.4.8). Catalysed by guanylate kinase: gmk.
  N6-Succino-2-amino-2'-deoxyadenylate => dZMP. N6-Succino-2-amino-2'-deoxyadenylate <=> dZMP + Fumarate (R12851, EC 4.3.2.2). Catalysed by adenylosuccinate lyase: purB.
  dZMP => dZDP. dZMP + ATP <=> dZDP + ADP (R12852, EC 2.7.4.8). Catalysed by guanylate kinase: gmk.
  dZDP => dZTP. dZDP + ATP <=> dZTP + ADP (R12853, EC 2.7.4.6). Catalysed by nucleoside-diphosphate kinase: ndk.
  Deoxyguanosine <=> Guanine. Deoxyguanosine + Orthophosphate <=> Guanine + 2-Deoxy-D-ribose 1-phosphate (R01969, EC 2.4.2.1). Catalysed by purine-nucleoside phosphorylase: deoD.
  GTP => dGTP. GTP + Formate <=> dGTP + CO2 + H2O (R11633, EC 1.1.98.6). Catalysed by ribonucleoside-triphosphate reductase (formate): nrdD.
  ITP => IDP. ITP + H2O <=> IDP + Orthophosphate (R00719, EC 3.6.1.73). Catalysed by inosine/xanthosine triphosphatase: unnamed protein product (BN49_4347).
  IDP <=> ITP. ATP + IDP <=> ADP + ITP (R00722, EC 2.7.4.6). Catalysed by nucleoside-diphosphate kinase: ndk.
  ITP => IMP. ITP + H2O <=> IMP + Diphosphate (R00720, EC 3.6.1.66). Catalysed by XTP/dITP diphosphohydrolase: rdgB.
  ADP-ribose => D-Ribose 5-phosphate. ADP-ribose + H2O <=> AMP + D-Ribose 5-phosphate (R01054, EC 3.6.1.13, 3.6.1.-). Catalysed by ADP-ribose diphosphatase: yqiE (BN49_0660), unnamed protein product (BN49_0080); ADP compounds hydrolase: unnamed protein product (BN49_0349).
  alpha-D-Ribose 1-phosphate <=> D-Ribose 5-phosphate (R01057, EC 5.4.2.2, 5.4.2.7). Catalysed by phosphoglucomutase: pgm (BN49_1765); phosphopentomutase: deoB (BN49_4357).
  XTP => Xanthosine 5'-phosphate. XTP + H2O <=> Xanthosine 5'-phosphate + Diphosphate (R02720, EC 3.6.1.66). Catalysed by XTP/dITP diphosphohydrolase: rdgB.
  dIDP <=> dITP. ATP + dIDP <=> ADP + dITP (R03530, EC 2.7.4.6). Catalysed by nucleoside-diphosphate kinase: ndk.
  dITP => 2'-Deoxyinosine 5'-phosphate. dITP + H2O <=> 2'-Deoxyinosine 5'-phosphate + Diphosphate (R03531, EC 3.6.1.66). Catalysed by XTP/dITP diphosphohydrolase: rdgB.
  3'-AMP => Adenosine. 3'-AMP + H2O <=> Adenosine + Orthophosphate (R01562, EC 3.1.3.6). Catalysed by 5'/3'-nucleotidase: surE.
  Guanosine 3'-phosphate => Guanosine. Guanosine 3'-phosphate + H2O <=> Guanosine + Orthophosphate (R02148, EC 3.1.3.6). Catalysed by 5'/3'-nucleotidase: surE.

## Modules complete in this genome
  De novo purine biosynthesis, PRPP + glutamine => IMP (M00048)
  Adenine ribonucleotide biosynthesis, IMP => ADP,ATP (M00049)
  Guanine ribonucleotide biosynthesis, IMP => GDP,GTP (M00050)
  Deoxyribonucleotide biosynthesis, ADP/GDP/CDP/UDP => dATP/dGTP/dCTP/dUTP (M00053)
  PRPP biosynthesis, ribose-5P => PRPP (M00005)
